Exchange and demand reactions in Staphylococcus aureus subsp. aureus Mu50
Subsystem of Staphylococcus aureus subsp. aureus Mu50 (ModelSEED/ProjectNotebooks), a genome-scale metabolic model of Staphylococcus aureus subsp. aureus Mu50. It holds 109 reactions.

Boundary reactions, extracellular space, both ways: N-Acetyl-D-glucosamine; Ala-Gln; Riboflavin; NH3; Carnitine; Amylotriose; 2-Oxoglutarate; Glycerol; Ni2+; L-methionine R-oxide; Maltohexaose; Sulfate; XAN; L-alanylglycine; CO2; Spermidine; Gly-Phe; L-Alanine; Maltose; Molybdate; Ala-Leu; Ferrichrome; BET; L-Arabinose; Heme; BIOT; Thyminose; gly-asn-L; GLCN; gly-glu-L; Arsenite; L-Lactate; L-Lysine; Uracil; L-Isoleucine; D-mannose-6-phosphate; Citrate; K+; D-Mannitol; L-Leucine; L-Arginine; Vitamin B12r; met-L-ala-L; Phosphate; L-Fucose 1-phosphate; Nitrite; D-Ribose; O2; L-Methionine S-oxide; L-Methionine; Urea; L-Proline; Arsenate; L-Cysteine; Putrescine; Nitrate; Gly-Leu; D-glucose-6-phosphate; Glycine; Thiamin; Cl-; L-Glutamine; Ornithine; fe3; Cys-Gly; Formate; H2O; gly-pro-L; Gly-Tyr; Zn2+; D-Serine; ala-L-glu-L; Cu2+; Choline sulfate; L-Valine; ARSENOBETAINE; L-Glutamate; Mg; Co2+; D-Mannose; Ala-His; Fe(III)dicitrate; TRHL; D-Fructose; ala-L-Thr-L; ala-L-asp-L; D-Glucose; Glycerol-3-phosphate; Gly-Gln; Na+; Choline; Gly-Met; Ca2+; HYXN; D-Alanine; Dulcose; Fe2+; Cbl; L-Malate; Gly-Cys; H+; gly-asp-L; Sucrose; Mn2+; D-Methionine; LACT; L-Serine; Vitamin B12.
Boundary reactions, cytosol, both ways: Biomass.